lysine synthesis in an organism or community that the file does not name
Subsystem of Model Exported from COBRA Toolbox (emilpaulitz/PCM), a genome-scale metabolic model of an organism or community that the file does not name. It holds 3 reactions and 4 genes.

- Pyruvate + Aspartate 4-semialdehyde -> H2O, water + H+, proton + (2S,4S)-4-Hydroxy-2,3,4,5-tetrahydrodipicolinate in the chloroplast. Tetrahydrodipicolinate synthase (EC 4.3.3.7), encoded by ATSah_0_2G45580.
- H2O, water + Glutamate + H+, proton + 2,3,4,5-Tetrahydrodipicolinate -> alpha-Ketoglutarate, 2-Oxoglutarate + Diaminopimelate in the chloroplast. DAP aminotransferase (EC 2.6.1.83), encoded by ATSah_0_4G41980.
- H+, proton + meso-Diaminopimelate -> CO2, carbon dioxide + Lysine in the chloroplast. DAP decarboxylase (EC 4.1.1.20), encoded by ATSah_0_3G23460 or ATSah_0_5G20060.

Genes: ATSah_0_2G45580, ATSah_0_4G41980, ATSah_0_3G23460, ATSah_0_5G20060